Pathway: Metabolic pathways - Phalacrocorax carbo (great cormorant) (part 4 of 11)
KEGG pathway pcao01100
Organism: Phalacrocorax carbo (great cormorant) (Eukaryotes > Animals > Birds > other Neoaves)
Projected from a reference pathway through KEGG orthologs, so not all of it need apply to this organism.

Lysine degradation, lysine => saccharopine => acetoacetyl-CoA (module M00032, partly present)
Step 4: L-2-Aminoadipate <=> 2-Oxoadipate. L-2-Aminoadipate + 2-Oxoglutarate <=> 2-Oxoadipate + L-Glutamate (R01939, EC 2.6.1.39). Catalysed by kynurenine/2-aminoadipate aminotransferase: AADAT (104050064).
Step 5: 2-Oxoadipate + Enzyme N6-(lipoyl)lysine => [Dihydrolipoyllysine-residue succinyltransferase] S-glutaryldihydrolipoyllysine. 2-Oxoadipate + Enzyme N6-(lipoyl)lysine <=> [Dihydrolipoyllysine-residue succinyltransferase] S-glutaryldihydrolipoyllysine + CO2 (R01940, EC 1.2.4.-). Catalysed by 2-oxoadipate dehydrogenase E1 component: DHTKD1 (104044214). Alternatively: 2-Oxoadipate + Thiamin diphosphate <=> 4-Carboxy-1-hydroxybutyryl-ThPP + CO2 (R13166, EC 1.2.4.-). Catalysed by 2-oxoadipate dehydrogenase E1 component: DHTKD1. Then: 4-Carboxy-1-hydroxybutyryl-ThPP + Enzyme N6-(lipoyl)lysine <=> [Dihydrolipoyllysine-residue succinyltransferase] S-glutaryldihydrolipoyllysine + Thiamin diphosphate (R13167, EC 1.2.4.-). Catalysed by 2-oxoadipate dehydrogenase E1 component: DHTKD1.
Step 6: [Dihydrolipoyllysine-residue succinyltransferase] S-glutaryldihydrolipoyllysine => Glutaryl-CoA. Glutaryl-CoA + Enzyme N6-(dihydrolipoyl)lysine <=> CoA + [Dihydrolipoyllysine-residue succinyltransferase] S-glutaryldihydrolipoyllysine (R02571, EC 2.3.1.61). Catalysed by 2-oxoglutarate dehydrogenase E2 component (dihydrolipoamide succinyltransferase): DLST.
* Alternative to steps 5-6: 2-Oxoadipate <=> Glutaryl-CoA. 2-Oxoadipate + CoA + NAD+ <=> Glutaryl-CoA + CO2 + NADH + H+ (R01933, EC 1.2.1.-). Catalysed by dihydrolipoyl dehydrogenase: DLD; 2-oxoglutarate dehydrogenase E2 component (dihydrolipoamide succinyltransferase): DLST; 2-oxoadipate dehydrogenase E1 component: DHTKD1.
Step 7: New starting compound: Enzyme N6-(dihydrolipoyl)lysine <=> Enzyme N6-(lipoyl)lysine. Reaction R07618 (DLD), as in step 3 of module M00011.
Step 8: From the product of step 6: Glutaryl-CoA <=> Crotonoyl-CoA. Reaction R02488. No gene is listed for this step.
Step 9: Crotonoyl-CoA <=> (S)-3-Hydroxybutanoyl-CoA. Reaction R03026 (EHHADH, HADHA), as in step 26 of module M00087.
Step 10: (S)-3-Hydroxybutanoyl-CoA <=> Acetoacetyl-CoA. Reaction R01975 (HADH, EHHADH), as in step 27 of module M00087.

GPI-anchor biosynthesis, core oligosaccharide (module M00065, partly present)
Step 1: 1-Phosphatidyl-D-myo-inositol <=> (GlcNAc)1 (Ino-P)1. UDP-N-acetyl-D-glucosamine + 1-Phosphatidyl-D-myo-inositol <=> UDP + G00143 (R05916, EC 2.4.1.198). Catalysed by phosphatidylinositol N-acetylglucosaminyltransferase subunit A: PIGA (104047498); phosphatidylinositol N-acetylglucosaminyltransferase subunit H: PIGH (104051208); phosphatidylinositol N-acetylglucosaminyltransferase subunit Q: PIGQ (104041969); phosphatidylinositol N-acetylglucosaminyltransferase subunit P: PIGP (104041707); dolichol phosphate-mannose biosynthesis regulatory protein: DPM2 (104045468); phosphatidylinositol N-acetylglucosaminyltransferase subunit Y: PIGY (104041402).
Step 2: (GlcNAc)1 (Ino-P)1 <=> (GlcN)1 (Ino-P)1. G00143 + H2O <=> G00144 + Acetate (R05917, EC 3.5.1.89). Catalysed by N-acetylglucosaminylphosphatidylinositol deacetylase: PIGL (104044709).
Step 3: (GlcN)1 (Ino-P)1 <=> (GlcN)1 (Ino(acyl)-P)1. G00144 + Palmitoyl-CoA <=> G00145 + CoA (R05918, EC 2.3.-.-). Catalysed by glucosaminylphosphatidylinositol acyltransferase: PIGW (104039302).
Step 4: (GlcN)1 (Ino(acyl)-P)1 <=> (GlcN)1 (Ino(acyl)-P)1 (Man)1. Dolichyl phosphate D-mannose + G00145 <=> Dolichyl phosphate + G00146 (R05919, EC 2.4.1.-). Catalysed by GPI mannosyltransferase 1 subunit M: PIGM (104043294); GPI mannosyltransferase 1 subunit X: PIGX (104042931).
Step 5: (GlcN)1 (Ino(acyl)-P)1 (Man)1 <=> (GlcN)1 (Ino(acyl)-P)1 (Man)2. G00146 + Dolichyl phosphate D-mannose <=> G13128 + Dolichyl phosphate (R12350, EC 2.4.1.-). Catalysed by GPI mannosyltransferase 2: PIGV (104043898).
Step 6: (GlcN)1 (Ino(acyl)-P)1 (Man)2 <=> (GlcN)1 (Ino(acyl)-P)1 (Man)2 (EtN)1 (P)1. G13128 + Phosphatidylethanolamine <=> G00148 + 1,2-Diacyl-sn-glycerol (R12351, EC 2.7.-.-). Catalysed by GPI ethanolamine phosphate transferase 1: PIGN (104043021).
Step 7: (GlcN)1 (Ino(acyl)-P)1 (Man)2 (EtN)1 (P)1 <=> (GlcN)1 (Ino(acyl)-P)1 (Man)3 (EtN)1 (P)1. Dolichyl phosphate D-mannose + G00148 <=> Dolichyl phosphate + G00149 (R05922, EC 2.4.1.-). Catalysed by GPI mannosyltransferase 3: PIGB (104043124).
Step 8: (GlcN)1 (Ino(acyl)-P)1 (Man)3 (EtN)1 (P)1 <=> (GlcN)1 (Ino(acyl)-P)1 (Man)3 (EtN)2 (P)2. Phosphatidylethanolamine + G00149 <=> 1,2-Diacyl-sn-glycerol + G13044 (R08107, EC 2.7.-.-). Catalysed by GPI ethanolamine phosphate transferase 2/3 subunit F: PIGF (104040158); GPI ethanolamine phosphate transferase 3 subunit O: PIGO (104049439).
Step 9: (GlcN)1 (Ino(acyl)-P)1 (Man)3 (EtN)2 (P)2 <=> (GlcN)1 (Ino(acyl)-P)1 (Man)3 (EtN)3 (P)3. Phosphatidylethanolamine + G13044 <=> 1,2-Diacyl-sn-glycerol + G13152 (R12702, EC 2.7.-.-). Catalysed by GPI ethanolamine phosphate transferase 2/3 subunit F: PIGF; ethanolamine phosphate transferase 2 subunit G: PIGG (104041603).

O-glycan biosynthesis, mannose type (core M3) (module M00872, partly present)
Step 1: Dolichyl phosphate D-mannose + [Protein]-L-serine <=> (Man)1 (Ser/Thr)1. Dolichyl phosphate D-mannose + [Protein]-L-serine <=> Dolichyl phosphate + G13027 (R07620, EC 2.4.1.109). Catalysed by dolichyl-phosphate-mannose-protein mannosyltransferase: POMT2 (104045286), POMT1 (104048368).
Step 2: (Man)1 (Ser/Thr)1 <=> (GlcNAc)1 (Man)1 (Ser/Thr)1. UDP-N-acetyl-D-glucosamine + G13027 <=> UDP + G13087 (R11407, EC 2.4.1.312). Catalysed by protein O-mannose beta-1,4-N-acetylglucosaminyltransferase: POMGNT2 (104046723).
Step 3: (GlcNAc)1 (Man)1 (Ser/Thr)1 <=> O-mannose core M3. G13087 + UDP-N-acetyl-D-galactosamine <=> O-mannose core M3 + UDP (R12292, EC 2.4.1.313). Catalysed by beta-1,3-N-acetylgalactosaminyltransferase 2: B3GALNT2 (104044079).
Step 4: O-mannose core M3 <=> Phospho-core M3. O-mannose core M3 + ATP <=> Phospho-core M3 + ADP (R12293, EC 2.7.1.183). Catalysed by glycoprotein-mannosyl O6-kinase: POMK (104051535).
Step 5: New starting compound: CTP + D-Ribitol 5-phosphate <=> CDP-ribitol. CTP + D-Ribitol 5-phosphate <=> Diphosphate + CDP-ribitol (R02921, EC 2.7.7.40). Catalysed by D-ribitol-5-phosphate cytidylyltransferase: CRPPA (104046572).
Step 6: CDP-ribitol + Phospho-core M3 <=> (GalNAc)1 (GlcNAc)1 (Man)1 (Rib-ol)1 (P)2 (Ser/Thr)1. Phospho-core M3 + CDP-ribitol <=> G13093 + CMP (R12294, EC 2.7.8.-). Catalysed by fukutin: FKTN (104052944).
Step 7: (GalNAc)1 (GlcNAc)1 (Man)1 (Rib-ol)1 (P)2 (Ser/Thr)1 <=> (GalNAc)1 (GlcNAc)1 (Man)1 (Rib-ol)2 (P)3 (Ser/Thr)1. Reaction R12295. No gene is listed for this step.
Step 8: (GalNAc)1 (GlcNAc)1 (Man)1 (Rib-ol)2 (P)3 (Ser/Thr)1 <=> (GalNAc)1 (GlcNAc)1 (Man)1 (Rib-ol)2 (Xyl)1 (P)3 (Ser/Thr)1. UDP-D-xylose + G13094 <=> UDP + G13095 (R12244, EC 2.4.2.61). Catalysed by alpha-dystroglycan beta1,4-xylosyltransferase: RXYLT1 (104041734).
Step 9: (GalNAc)1 (GlcNAc)1 (Man)1 (Rib-ol)2 (Xyl)1 (P)3 (Ser/Thr)1 <=> (GalNAc)1 (GlcA)1 (GlcNAc)1 (Man)1 (Rib-ol)2 (Xyl)1 (P)3 (Ser/Thr)1. Reaction R12296. No gene is listed for this step.
Step 10: (GalNAc)1 (GlcA)1 (GlcNAc)1 (Man)1 (Rib-ol)2 (Xyl)1 (P)3 (Ser/Thr)1 <=> (GalNAc)1 (GlcA)1 (GlcNAc)1 (Man)1 (Rib-ol)2 (Xyl)2 (P)3 (Ser/Thr)1. G13096 + UDP-D-xylose <=> G13097 + UDP (R12297, EC 2.4.2.-). Catalysed by glycosyltransferase-like protein LARGE: LARGE1 (104044372), LARGE2 (104051638).
Step 11: (GalNAc)1 (GlcA)1 (GlcNAc)1 (Man)1 (Rib-ol)2 (Xyl)2 (P)3 (Ser/Thr)1 <=> (GalNAc)1 (GlcA)2 (GlcNAc)1 (Man)1 (Rib-ol)2 (Xyl)2 (P)3 (Ser/Thr)1. G13097 + UDP-D-glucuronate <=> G13098 + UDP (R12298, EC 2.4.1.-). Catalysed by glycosyltransferase-like protein LARGE: LARGE1, LARGE2.

Methionine salvage pathway (module M00034, partly present)
Step 1: L-Methionine <=> S-Adenosyl-L-methionine. Orthophosphate + Diphosphate + S-Adenosyl-L-methionine <=> ATP + L-Methionine + H2O (R00177, EC 2.5.1.6). Catalysed by S-adenosylmethionine synthetase: 104044083, MAT1A (104046050), MAT2B (104050725).
Step 2: S-Adenosyl-L-methionine <=> S-Adenosylmethioninamine. S-Adenosyl-L-methionine + H+ <=> S-Adenosylmethioninamine + CO2 (R00178, EC 4.1.1.50). Catalysed by S-adenosylmethionine decarboxylase: AMD1 (104041760).
Step 3: S-Adenosylmethioninamine <=> 5'-Methylthioadenosine. S-Adenosylmethioninamine + Putrescine <=> 5'-Methylthioadenosine + Spermidine (R01920, EC 2.5.1.16). Catalysed by spermidine synthase: SRM (104046302).
Step 4: 5'-Methylthioadenosine <=> 5-Methylthio-D-ribose. Reaction R01401. No gene is listed for this step.
Step 5: 5-Methylthio-D-ribose <=> S-Methyl-5-thio-D-ribose 1-phosphate. Reaction R04143. No gene is listed for this step.
* Alternative to steps 4-5: 5'-Methylthioadenosine <=> S-Methyl-5-thio-D-ribose 1-phosphate. 5'-Methylthioadenosine + Orthophosphate <=> Adenine + S-Methyl-5-thio-D-ribose 1-phosphate (R01402, EC 2.4.2.28). Catalysed by 5'-methylthioadenosine phosphorylase: MTAP (104052694); purine-nucleoside/S-methyl-5'-thioadenosine phosphorylase / adenosine deaminase: LACC1.
Step 6: S-Methyl-5-thio-D-ribose 1-phosphate <=> S-Methyl-5-thio-D-ribulose 1-phosphate. Reaction R04420. No gene is listed for this step.
Step 7: S-Methyl-5-thio-D-ribulose 1-phosphate <=> 2,3-Diketo-5-methylthiopentyl-1-phosphate. S-Methyl-5-thio-D-ribulose 1-phosphate <=> 2,3-Diketo-5-methylthiopentyl-1-phosphate + H2O (R07392, EC 4.2.1.109). Catalysed by methylthioribulose-1-phosphate dehydratase: APIP (104052652).
Step 8: 2,3-Diketo-5-methylthiopentyl-1-phosphate <=> 2-Hydroxy-3-keto-5-methylthiopentenyl-1-phosphate. Reaction R07393. No gene is listed for this step.
Step 9: 2-Hydroxy-3-keto-5-methylthiopentenyl-1-phosphate <=> 1,2-Dihydroxy-5-(methylthio)pent-1-en-3-one. Reaction R07394. No gene is listed for this step.
* Alternative to steps 8-9: 2,3-Diketo-5-methylthiopentyl-1-phosphate <=> 1,2-Dihydroxy-5-(methylthio)pent-1-en-3-one. 2,3-Diketo-5-methylthiopentyl-1-phosphate + H2O <=> 1,2-Dihydroxy-5-(methylthio)pent-1-en-3-one + Orthophosphate (R07395, EC 3.1.3.77). Catalysed by enolase-phosphatase E1: ENOPH1 (104053616).
Step 10: 1,2-Dihydroxy-5-(methylthio)pent-1-en-3-one <=> 4-Methylthio-2-oxobutanoic acid. 1,2-Dihydroxy-5-(methylthio)pent-1-en-3-one + Oxygen <=> 4-Methylthio-2-oxobutanoic acid + Formate (R07364, EC 1.13.11.54). Catalysed by 1,2-dihydroxy-3-keto-5-methylthiopentene dioxygenase: ADI1 (104049914).
Step 11: 4-Methylthio-2-oxobutanoic acid <=> L-Methionine. 4-Methylthio-2-oxobutanoic acid + L-Glutamate <=> L-Methionine + 2-Oxoglutarate (R07396, EC 2.6.1.5). Catalysed by tyrosine aminotransferase: TAT.

Leucine degradation, leucine => acetoacetate + acetyl-CoA (module M00036, partly present)
Step 1: L-Leucine <=> 4-Methyl-2-oxopentanoate. L-Leucine + 2-Oxoglutarate <=> 4-Methyl-2-oxopentanoate + L-Glutamate (R01090, EC 2.6.1.42). Catalysed by branched-chain amino acid aminotransferase: BCAT1 (104050135).
Step 2: 4-Methyl-2-oxopentanoate + Enzyme N6-(lipoyl)lysine => [Dihydrolipoyllysine-residue (2-methylpropanoyl)transferase] S-(3-methylbutanoyl)dihydrolipoyllysine. 4-Methyl-2-oxopentanoate + Thiamin diphosphate <=> 3-Methyl-1-hydroxybutyl-ThPP + CO2 (R07601, EC 1.2.4.4). Catalysed by 2-oxoisovalerate dehydrogenase E1 component subunit beta: BCKDHB (104041475). Then: 3-Methyl-1-hydroxybutyl-ThPP + Enzyme N6-(lipoyl)lysine <=> [Dihydrolipoyllysine-residue (2-methylpropanoyl)transferase] S-(3-methylbutanoyl)dihydrolipoyllysine + Thiamin diphosphate (R07602, EC 1.2.4.4). Catalysed by 2-oxoisovalerate dehydrogenase E1 component subunit beta: BCKDHB.
Step 3: [Dihydrolipoyllysine-residue (2-methylpropanoyl)transferase] S-(3-methylbutanoyl)dihydrolipoyllysine <=> 3-Methylbutanoyl-CoA + Enzyme N6-(dihydrolipoyl)lysine. 3-Methylbutanoyl-CoA + Enzyme N6-(dihydrolipoyl)lysine <=> CoA + [Dihydrolipoyllysine-residue (2-methylpropanoyl)transferase] S-(3-methylbutanoyl)dihydrolipoyllysine (R04097, EC 2.3.1.168). Catalysed by 2-oxoisovalerate dehydrogenase E2 component (dihydrolipoyl transacylase): DBT (104041263).
Step 4: Enzyme N6-(dihydrolipoyl)lysine <=> Enzyme N6-(lipoyl)lysine. Reaction R07618 (DLD), as in step 3 of module M00011.
Step 5: From the product of step 3: 3-Methylbutanoyl-CoA <=> 3-Methylcrotonyl-CoA. 3-Methylbutanoyl-CoA + FAD <=> 3-Methylcrotonyl-CoA + FADH2 (R04095, EC 1.3.8.4, 1.3.8.7). Catalysed by acyl-CoA dehydrogenase: ACADM; isovaleryl-CoA dehydrogenase: IVD (104044734).
Step 6: 3-Methylcrotonyl-CoA <=> 3-Methylglutaconyl-CoA. ATP + 3-Methylcrotonyl-CoA + HCO3- <=> ADP + Orthophosphate + 3-Methylglutaconyl-CoA (R04138, EC 6.4.1.4). Catalysed by 3-methylcrotonyl-CoA carboxylase alpha subunit: MCCC1 (104044178); 3-methylcrotonyl-CoA carboxylase beta subunit: MCCC2 (104045272), 104049867.
Step 7: 3-Methylglutaconyl-CoA <=> (S)-3-Hydroxy-3-methylglutaryl-CoA. Reaction R02085. No gene is listed for this step.
Step 8: (S)-3-Hydroxy-3-methylglutaryl-CoA <=> Acetoacetate. (S)-3-Hydroxy-3-methylglutaryl-CoA <=> Acetyl-CoA + Acetoacetate (R01360, EC 4.1.3.4). Catalysed by hydroxymethylglutaryl-CoA lyase: HMGCL (104039544), HMGCLL1 (104048260).

Photorespiration (module M00532, partly present)
Step 1: D-Ribulose 1,5-bisphosphate <=> 2-Phosphoglycolate + 3-Phospho-D-glycerate. Reaction R03140. No gene is listed for this step.
Step 2: 2-Phosphoglycolate <=> Glycolate. Reaction R01334. No gene is listed for this step.
Step 3: Glycolate + Oxygen <=> Glyoxylate + Hydrogen peroxide (R00475, EC 1.1.3.15). Catalysed by (S)-2-hydroxy-acid oxidase: HAO1 (104041500), HAO2 (104052730).
Step 4: Hydrogen peroxide => Oxygen. 2 Hydrogen peroxide <=> Oxygen + 2 H2O (R00009, EC 1.11.1.6). Catalysed by catalase: CAT (104045540).
Step 5: From the product of step 3: Glyoxylate + L-Glutamate <=> 2-Oxoglutarate + Glycine. Glycine + 2-Oxoglutarate <=> Glyoxylate + L-Glutamate (R00372, EC 2.6.1.44). Catalysed by alanine-glyoxylate transaminase / (R)-3-amino-2-methylpropionate-pyruvate transaminase: AGXT2 (104042149); alanine-glyoxylate transaminase / serine-glyoxylate transaminase / serine-pyruvate transaminase: AGXT (104048084).
* Alternative to step 5: Glyoxylate <=> Glycine. L-Alanine + Glyoxylate <=> Pyruvate + Glycine (R00369, EC 2.6.1.44). Catalysed by alanine-glyoxylate transaminase / (R)-3-amino-2-methylpropionate-pyruvate transaminase: AGXT2; alanine-glyoxylate transaminase / serine-glyoxylate transaminase / serine-pyruvate transaminase: AGXT.
Step 6: Glycine <=> L-Serine. Reaction R00945 (SHMT1, SHMT2), as in step 1 of module M00141.
Step 7: L-Serine + Glyoxylate <=> Hydroxypyruvate + Glycine (R00588, EC 2.6.1.45). Catalysed by alanine-glyoxylate transaminase / serine-glyoxylate transaminase / serine-pyruvate transaminase: AGXT.
Step 8: Hydroxypyruvate <=> D-Glycerate. D-Glycerate + NAD+ <=> Hydroxypyruvate + NADH + H+ (R01388, EC 1.1.1.81). Catalysed by glyoxylate/hydroxypyruvate reductase: GRHPR (104046030). Alternatively: D-Glycerate + NADP+ <=> Hydroxypyruvate + NADPH + H+ (R01392, EC 1.1.1.79, 1.1.1.81). Catalysed by glyoxylate/hydroxypyruvate reductase: GRHPR.
Step 9: D-Glycerate <=> 3-Phospho-D-glycerate. Reaction R01514. No gene is listed for this step.
Step 10: From the product of step 7: Glycine <=> Ammonia. Glycine + Tetrahydrofolate + NAD+ <=> 5,10-Methylenetetrahydrofolate + Ammonia + CO2 + NADH + H+ (R01221, EC 1.4.1.27). Catalysed by glycine cleavage system P protein (glycine dehydrogenase): GLDC (104044016); dihydrolipoyl dehydrogenase: DLD; glycine cleavage system H protein: GCSH (104050648).

N-glycan biosynthesis, complex type (module M00075, partly present)
Step 1: (GlcNAc)3 (Man)5 (Asn)1 <=> (GlcNAc)3 (Man)3 (Asn)1. Reaction R05984. No gene is listed for this step.
Step 2: (GlcNAc)3 (Man)3 (Asn)1 <=> (GlcNAc)4 (Man)3 (Asn)1. Reaction R05985. No gene is listed for this step.
Step 3: (GlcNAc)4 (Man)3 (Asn)1 <=> (GlcNAc)5 (Man)3 (Asn)1. UDP-N-acetyl-D-glucosamine + G00015 <=> UDP + G00019 (R05986, EC 2.4.1.144). Catalysed by beta-1,4-mannosyl-glycoprotein beta-1,4-N-acetylglucosaminyltransferase: MGAT3 (104041702).
Step 4: From the product of step 2: (GlcNAc)4 (Man)3 (Asn)1 <=> (GlcNAc)5 (Man)3 (Asn)1. UDP-N-acetyl-D-glucosamine + G00015 <=> UDP + G00020 (R05987, EC 2.4.1.145). Catalysed by alpha-1,3-mannosylglycoprotein beta-1,4-N-acetylglucosaminyltransferase A/B: MGAT4D (104040330), MGAT4B (104042913), MGAT4A (104043852).
Step 5: (GlcNAc)5 (Man)3 (Asn)1 <=> (GlcNAc)6 (Man)3 (Asn)1. UDP-N-acetyl-D-glucosamine + G00020 <=> UDP + G00021 (R05991, EC 2.4.1.155). Catalysed by alpha-1,3(6)-mannosylglycoprotein beta-1,6-N-acetyl-glucosaminyltransferase: MGAT5 (104049496).
Step 6: (GlcNAc)6 (Man)3 (Asn)1 <=> (GlcNAc)7 (Man)3 (Asn)1. UDP-N-acetyl-D-glucosamine + G00021 <=> UDP + G00022 (R05992, EC 2.4.1.201). Catalysed by alpha-1,3-mannosylglycoprotein beta-1,4-N-acetylglucosaminyltransferase C: 104046769, MGAT4C (104051777).
Step 7: From the product of step 2: (GlcNAc)4 (Man)3 (Asn)1 <=> Core fucose. GDP-L-fucose + G00015 <=> GDP + Core fucose (R05988, EC 2.4.1.68). Catalysed by glycoprotein 6-alpha-L-fucosyltransferase: FUT8 (104052969).
Step 8: Core fucose <=> (Gal)2 (GlcNAc)4 (LFuc)1 (Man)3 (Asn)1. 2 UDP-D-galactose + Core fucose <=> 2 UDP + G00017 (R05989, EC 2.4.1.38). Catalysed by beta-1,4-galactosyltransferase 1: B4GALT1 (104052520); beta-1,4-galactosyltransferase 2: B4GALT2 (104043976); beta-1,4-galactosyltransferase 3: B4GALT3 (104053138).
Step 9: (Gal)2 (GlcNAc)4 (LFuc)1 (Man)3 (Asn)1 <=> DS 3. 2 CMP-N-acetylneuraminate + G00017 <=> 2 CMP + DS 3 (R05990, EC 2.4.3.1). Catalysed by beta-galactoside alpha-2,6-sialyltransferase (sialyltransferase 1): 104046615.

Ubiquinone biosynthesis, eukaryotes, 4-hydroxybenzoate + polyprenyl-PP => ubiquinone (module M00128, partly present)
Step 1: 4-Hydroxybenzoate + all-trans-Polyprenyl diphosphate <=> 4-Hydroxy-3-polyprenylbenzoate. all-trans-Polyprenyl diphosphate + 4-Hydroxybenzoate <=> 4-Hydroxy-3-polyprenylbenzoate + Diphosphate (R05000, EC 2.5.1.39). Catalysed by 4-hydroxybenzoate polyprenyltransferase: COQ2 (104046466).
Step 2: 4-Hydroxy-3-polyprenylbenzoate <=> 3,4-Dihydroxy-5-polyprenylbenzoate. 4-Hydroxy-3-polyprenylbenzoate + 2 Reduced [2Fe-2S] ferredoxin + Oxygen + 2 H+ <=> 3,4-Dihydroxy-5-polyprenylbenzoate + 2 Oxidized [2Fe-2S] ferredoxin + H2O (R08770, EC 1.14.15.45). Catalysed by 4-hydroxy-3-polyprenylbenzoate 5-hydroxylase / 2-methoxy-6-polyprenylphenol 4-hydroxylase: COQ6 (104045668).
Step 3: 3,4-Dihydroxy-5-polyprenylbenzoate <=> 3-Methoxy-4-hydroxy-5-polyprenylbenzoate. 3,4-Dihydroxy-5-polyprenylbenzoate + S-Adenosyl-L-methionine <=> 3-Methoxy-4-hydroxy-5-polyprenylbenzoate + S-Adenosyl-L-homocysteine (R08771, EC 2.1.1.114). Catalysed by polyprenyldihydroxybenzoate methyltransferase / 3-demethylubiquinol 3-O-methyltransferase: COQ3 (104053885).
Step 4: 3-Methoxy-4-hydroxy-5-polyprenylbenzoate <=> 2-Polyprenyl-6-methoxyphenol. 3-Methoxy-4-hydroxy-5-polyprenylbenzoate <=> 2-Polyprenyl-6-methoxyphenol + CO2 (R08772, EC 4.1.1.130). Catalysed by 4-hydroxy-3-methoxy-5-polyprenylbenzoate decarboxylase: COQ4 (104045699).
Step 5: 2-Polyprenyl-6-methoxyphenol <=> 2-Methoxy-6-all-trans-polyprenyl-1,4-benzoquinol. 2-Polyprenyl-6-methoxyphenol + 2 Reduced [2Fe-2S] ferredoxin + Oxygen + 2 H+ <=> 2-Methoxy-6-all-trans-polyprenyl-1,4-benzoquinol + 2 Oxidized [2Fe-2S] ferredoxin + H2O (R13426, EC 1.14.15.46). Catalysed by 4-hydroxy-3-polyprenylbenzoate 5-hydroxylase / 2-methoxy-6-polyprenylphenol 4-hydroxylase: COQ6.
Step 6: 2-Methoxy-6-all-trans-polyprenyl-1,4-benzoquinol <=> 5-Methoxy-2-methyl-3-(all-trans-polyprenyl)benzene-1,4-diol. S-Adenosyl-L-methionine + 2-Methoxy-6-all-trans-polyprenyl-1,4-benzoquinol <=> S-Adenosyl-L-homocysteine + 5-Methoxy-2-methyl-3-(all-trans-polyprenyl)benzene-1,4-diol (R09737, EC 2.1.1.201). Catalysed by 2-methoxy-6-polyprenyl-1,4-benzoquinol methylase: COQ5 (104040210).
Step 7: 5-Methoxy-2-methyl-3-(all-trans-polyprenyl)benzene-1,4-diol => 2-Polyprenyl-3-methyl-6-methoxy-1,4-benzoquinone. Reaction R13456. No gene is listed for this step.
Step 8: 2-Polyprenyl-3-methyl-6-methoxy-1,4-benzoquinone <=> 2-Polyprenyl-3-methyl-5-hydroxy-6-methoxy-1,4-benzoquinone. Reaction R13408. No gene is listed for this step.
Step 9: 2-Polyprenyl-3-methyl-5-hydroxy-6-methoxy-1,4-benzoquinone <=> Ubiquinone. 2-Polyprenyl-3-methyl-5-hydroxy-6-methoxy-1,4-benzoquinone + S-Adenosyl-L-methionine <=> Ubiquinone + S-Adenosyl-L-homocysteine (R08781, EC 2.1.1.64). Catalysed by polyprenyldihydroxybenzoate methyltransferase / 3-demethylubiquinol 3-O-methyltransferase: COQ3.

Tryptophan metabolism, tryptophan => kynurenine => 2-aminomuconate (module M00038, partly present)
Step 1: L-Tryptophan <=> L-Formylkynurenine. L-Tryptophan + Oxygen <=> L-Formylkynurenine (R00678, EC 1.13.11.11). Catalysed by tryptophan 2,3-dioxygenase: TDO2 (104039842).
Step 2: L-Formylkynurenine <=> L-Kynurenine. Reaction R01959. No gene is listed for this step.
Step 3: L-Kynurenine <=> 3-Hydroxy-L-kynurenine. L-Kynurenine + Oxygen + NADPH + H+ <=> 3-Hydroxy-L-kynurenine + NADP+ + H2O (R01960, EC 1.14.13.9). Catalysed by kynurenine 3-monooxygenase: KMO (104050627).
Step 4: 3-Hydroxy-L-kynurenine <=> 3-Hydroxyanthranilate. 3-Hydroxy-L-kynurenine + H2O <=> 3-Hydroxyanthranilate + L-Alanine (R02668, EC 3.7.1.3). Catalysed by kynureninase: KYNU (104052510).
Step 5: 3-Hydroxyanthranilate <=> 2-Amino-3-carboxymuconate semialdehyde. 3-Hydroxyanthranilate + Oxygen <=> 2-Amino-3-carboxymuconate semialdehyde (R02665, EC 1.13.11.6). Catalysed by 3-hydroxyanthranilate 3,4-dioxygenase: HAAO (104051955).
Step 6: 2-Amino-3-carboxymuconate semialdehyde <=> 2-Aminomuconate semialdehyde. 2-Amino-3-carboxymuconate semialdehyde <=> 2-Aminomuconate semialdehyde + CO2 (R04323, EC 4.1.1.45). Catalysed by aminocarboxymuconate-semialdehyde decarboxylase: ACMSD (104039650).
Step 7: 2-Aminomuconate semialdehyde <=> 2-Aminomuconate. 2-Aminomuconate semialdehyde + NAD+ + H2O <=> 2-Aminomuconate + H+ + NADH (R03889, EC 1.2.1.32). Catalysed by aminomuconate-semialdehyde dehydrogenase: ALDH8A1 (104047734).

Malonate semialdehyde pathway, propanoyl-CoA => acetyl-CoA (module M00013, partly present)
Step 1: Propanoyl-CoA <=> Propenoyl-CoA. Electron-transferring flavoprotein + Propanoyl-CoA <=> Reduced electron-transferring flavoprotein + Propenoyl-CoA (R04432, EC 1.3.8.1). Catalysed by butyryl-CoA dehydrogenase: ACADS. Alternatively: Propanoyl-CoA + Oxygen <=> Propenoyl-CoA + Hydrogen peroxide (R12356, EC 1.3.3.6). Catalysed by acyl-CoA oxidase: ACOX3, ACOX1.
Step 2: Propenoyl-CoA <=> 3-Hydroxypropionyl-CoA. 3-Hydroxypropionyl-CoA <=> Propenoyl-CoA + H2O (R03045, EC 4.2.1.17). Catalysed by enoyl-CoA hydratase / 3-hydroxyacyl-CoA dehydrogenase / 3,2-trans-enoyl-CoA isomerase: EHHADH; enoyl-CoA hydratase / long-chain 3-hydroxyacyl-CoA dehydrogenase: HADHA.
Step 3: 3-Hydroxypropionyl-CoA <=> 3-Hydroxypropanoate. 3-Hydroxypropanoate + CoA <=> 3-Hydroxypropionyl-CoA + H2O (R03158, EC 3.1.2.4). Catalysed by 3-hydroxyisobutyryl-CoA hydrolase: HIBCH (104051315).
Step 4: 3-Hydroxypropanoate <=> 3-Oxopropanoate. Reaction R01608. No gene is listed for this step.
Step 5: 3-Oxopropanoate <=> Acetyl-CoA. 3-Oxopropanoate + CoA + NAD+ <=> Acetyl-CoA + CO2 + NADH + H+ (R00705, EC 1.2.1.18, 1.2.1.27). Catalysed by malonate-semialdehyde dehydrogenase (acetylating) / methylmalonate-semialdehyde dehydrogenase: ALDH6A1 (104040248). Alternatively: 3-Oxopropanoate + CoA + NADP+ <=> Acetyl-CoA + CO2 + NADPH + H+ (R00706, EC 1.2.1.18). Catalysed by malonate-semialdehyde dehydrogenase (acetylating) / methylmalonate-semialdehyde dehydrogenase: ALDH6A1.

Heme biosynthesis, plants and bacteria, glutamate => heme (module M00121, partly present)
Step 1: L-Glutamate <=> L-Glutamyl-tRNA(Glu). tRNA(Glu) + L-Glutamate + ATP <=> L-Glutamyl-tRNA(Glu) + Diphosphate + AMP (R05578, EC 6.1.1.17). Catalysed by glutamyl-tRNA synthetase: EARS2 (104047036); bifunctional glutamyl/prolyl-tRNA synthetase: EPRS1 (104039970).
Step 2: L-Glutamyl-tRNA(Glu) <=> (S)-4-Amino-5-oxopentanoate. Reaction R04109. No gene is listed for this step.
Step 3: (S)-4-Amino-5-oxopentanoate <=> 5-Aminolevulinate. Reaction R02272. No gene is listed for this step.
Step 4: 5-Aminolevulinate <=> Porphobilinogen. 2 5-Aminolevulinate <=> Porphobilinogen + 2 H2O (R00036, EC 4.2.1.24). Catalysed by porphobilinogen synthase: ALAD (104044352).
Step 5: Porphobilinogen <=> Hydroxymethylbilane. 4 Porphobilinogen + H2O <=> Hydroxymethylbilane + 4 Ammonia (R00084, EC 2.5.1.61). Catalysed by hydroxymethylbilane synthase: HMBS (104045348).
Step 6: Hydroxymethylbilane <=> Uroporphyrinogen III. Hydroxymethylbilane <=> Uroporphyrinogen III + H2O (R03165, EC 4.2.1.75). Catalysed by uroporphyrinogen-III synthase: UROS (104042305).
Step 7: Uroporphyrinogen III <=> Coproporphyrinogen III. Uroporphyrinogen III <=> Coproporphyrinogen III + 4 CO2 (R03197, EC 4.1.1.37). Catalysed by uroporphyrinogen decarboxylase: UROD (104048163).
Step 8: Coproporphyrinogen III <=> Protoporphyrinogen IX. Reaction R03220 or R06895. No gene is listed for this step.
Step 9: Protoporphyrinogen IX <=> Protoporphyrin. Reaction R03222 or R09489 or R12605. No gene is listed for this step.
Step 10: Protoporphyrin <=> Heme. Protoporphyrin + Fe2+ <=> Heme + 2 H+ (R00310, EC 4.98.1.1). Catalysed by protoporphyrin/coproporphyrin ferrochelatase: FECH (104048761).

NAD biosynthesis, tryptophan => quinolinate => NAD (module M00912, partly present)
Step 1: L-Tryptophan <=> L-Formylkynurenine. Reaction R00678 (TDO2), as in step 1 of module M00038.
Step 2: L-Formylkynurenine <=> L-Kynurenine. Reaction R01959. No gene is listed for this step.
Step 3: L-Kynurenine <=> 3-Hydroxy-L-kynurenine. Reaction R01960 (KMO), as in step 3 of module M00038.
Step 4: 3-Hydroxy-L-kynurenine <=> 3-Hydroxyanthranilate. Reaction R02668 (KYNU), as in step 4 of module M00038.
Step 5: 3-Hydroxyanthranilate <=> 2-Amino-3-carboxymuconate semialdehyde. Reaction R02665 (HAAO), as in step 5 of module M00038.
Step 6: 2-Amino-3-carboxymuconate semialdehyde <=> Quinolinate. Quinolinate + H2O <=> 2-Amino-3-carboxymuconate semialdehyde (R04293). Non-enzymatic.
Step 7: Quinolinate <=> Nicotinate D-ribonucleotide. Reaction R03348. No gene is listed for this step.
Step 8: Nicotinate D-ribonucleotide <=> Deamino-NAD+. ATP + Nicotinate D-ribonucleotide <=> Diphosphate + Deamino-NAD+ (R03005, EC 2.7.7.1, 2.7.7.18). Catalysed by nicotinamide mononucleotide adenylyltransferase: NMNAT1 (104039454), NMNAT2 (104041628), NMNAT3 (104047137).
Step 9: Deamino-NAD+ <=> NAD+. ATP + Deamino-NAD+ + L-Glutamine + H2O <=> AMP + Diphosphate + NAD+ + L-Glutamate (R00257, EC 6.3.5.1). Catalysed by NAD+ synthase (glutamine-hydrolysing): NADSYN1 (104052262).

O-glycan biosynthesis, mucin type core (module M00056, partly present)
Step 1: [Protein]-L-serine + UDP-N-acetyl-D-galactosamine <=> Tn antigen. UDP-N-acetyl-D-galactosamine + [Protein]-L-serine <=> UDP + Tn antigen (R05907, EC 2.4.1.41). Catalysed by polypeptide N-acetylgalactosaminyltransferase: GALNT1 (104039721), GALNT4 (104040732), GALNTL6 (104041877), GALNT10 (104042018), GALNT2 (104042438), GALNT15 (104042443), GALNT11 (104042582), GALNT7 (104044234), GALNT12 (104048505), GALNT14 (104048781), GALNT3 (104050595), GALNT17 (104050985), GALNT8 (104052974).
Step 2: Tn antigen <=> Thomsen-Friedenreich antigen. UDP-D-galactose + Tn antigen <=> UDP + Thomsen-Friedenreich antigen (R05908, EC 2.4.1.122). Catalysed by glycoprotein-N-acetylgalactosamine 3-beta-galactosyltransferase: C1GALT1 (104041837); C1GALT1-specific chaperone 1: C1GALT1C1 (104051197).
Step 3: Thomsen-Friedenreich antigen <=> (Gal)1 (GalNAc)1 (GlcNAc)1 (Ser/Thr)1. UDP-N-acetyl-D-glucosamine + Thomsen-Friedenreich antigen <=> UDP + G00025 (R05912, EC 2.4.1.102). Catalysed by beta-1,3-galactosyl-O-glycosyl-glycoprotein beta-1,6-N-acetylglucosaminyltransferase: GCNT1 (104053129); N-acetylglucosaminyltransferase 3, mucin type: GCNT3 (104040687); beta-1,6-N-acetylglucosaminyltransferase 4: GCNT4 (104050275).
Step 4: From the product of step 1: Tn antigen <=> (GalNAc)1 (GlcNAc)1 (Ser/Thr)1. Reaction R05909. No gene is listed for this step.
Step 5: (GalNAc)1 (GlcNAc)1 (Ser/Thr)1 <=> (GalNAc)1 (GlcNAc)2 (Ser/Thr)1. UDP-N-acetyl-D-glucosamine + G00028 <=> UDP + G00029 (R05915, EC 2.4.1.148). Catalysed by N-acetylglucosaminyltransferase 3, mucin type: GCNT3.
Step 6: From the product of step 1: Tn antigen <=> (GalNAc)1 (GlcNAc)1 (Ser/Thr)1. UDP-N-acetyl-D-glucosamine + Tn antigen <=> UDP + G00031 (R05910, EC 2.4.1.102). Catalysed by beta-1,3-galactosyl-O-glycosyl-glycoprotein beta-1,6-N-acetylglucosaminyltransferase: GCNT1.

C5 isoprenoid biosynthesis, mevalonate pathway (module M00095, partly present)
Step 1: Acetyl-CoA <=> Acetoacetyl-CoA. Reaction R00238 (ACAT1, ACAT2, ACAA2, HADHB, ACAA1), as in step 28 of module M00087.
Step 2: Acetoacetyl-CoA + Acetyl-CoA <=> (S)-3-Hydroxy-3-methylglutaryl-CoA. (S)-3-Hydroxy-3-methylglutaryl-CoA + CoA <=> Acetyl-CoA + H2O + Acetoacetyl-CoA (R01978, EC 2.3.3.10). Catalysed by hydroxymethylglutaryl-CoA synthase: HMGCS1 (104040941), HMGCS2 (104048514).
Step 3: (S)-3-Hydroxy-3-methylglutaryl-CoA <=> (R)-Mevalonate. (R)-Mevalonate + CoA + 2 NADP+ <=> (S)-3-Hydroxy-3-methylglutaryl-CoA + 2 NADPH + 2 H+ (R02082, EC 1.1.1.34). Catalysed by hydroxymethylglutaryl-CoA reductase (NADPH): HMGCR (104046161).
Step 4: (R)-Mevalonate <=> (R)-5-Phosphomevalonate. ATP + (R)-Mevalonate <=> ADP + (R)-5-Phosphomevalonate (R02245, EC 2.7.1.36). Catalysed by mevalonate kinase: MVK (104046037).
Step 5: (R)-5-Phosphomevalonate <=> (R)-5-Diphosphomevalonate. Reaction R03245. No gene is listed for this step.
Step 6: (R)-5-Diphosphomevalonate <=> Isopentenyl diphosphate. Reaction R01121. No gene is listed for this step.
Step 7: Isopentenyl diphosphate <=> Dimethylallyl diphosphate (R01123, EC 5.3.3.2). Catalysed by isopentenyl-diphosphate Delta-isomerase: IDI1 (104050417).
